One subsystem of SRR9206111.asm1 (Gibbons-Lab/2021_microbiome_course_data), a genome-scale metabolic model of an organism or community that the file does not name: 7 reactions and 5 genes.
The model file names no subsystems; reactions are grouped by the subsystem or pathway that their identifiers have in BiGG, VMH, KEGG or MetaCyc, so a group may be only a fragment of its pathway.

1. 3  nucleotidase  3  AMP, EC 3.1.3.6
   3 AMP + H2O ⇌ Adenosine + Phosphate  (cytosol)
   Genes: k141_923_2

2. 3  nucleotidase  3  UMP, EC 3.1.3.6
   3 UMP + H2O ⇌ Phosphate + Uridine  (cytosol)
   Genes: k141_923_2 or k141_982_95

3. 3  nucleotidase  3  cMP, EC 3.1.3.6
   3 CMP + H2O ⇌ Cytidine + Phosphate  (cytosol)
   Genes: k141_923_2 or k141_982_95

4. 3  nucleotidase  guanosine 3  phosphate, EC 3.1.3.6
   Guanosine 3 phosphate + H2O ⇌ Guanosine + Phosphate  (cytosol)
   Genes: k141_923_2 or k141_982_95

5. Deoxycytidine kinase, EC 2.7.1.145, 2.7.1.213, 2.7.1.74
   ATP + Deoxycytidine → ADP + DCMP + H+  (cytosol)
   Genes: k141_985_146

6. Phosphoribosylformylglycinamidine synthase, EC 6.3.5.3
   ATP + N2-Formyl-N1-(5-phospho-D-ribosyl)glycinamide + L-Glutamine + H2O → ADP + 2-(Formamido)-N1-(5-phospho-D-ribosyl)acetamidine + L-Glutamate + 2 H+ + Phosphate  (cytosol)
   Genes: k141_924_6 or k141_985_27

7. Uricase, EC 1.7.3.3
   2 H2O + O2 + Urate → Allantoin + CO2 + Hydrogen peroxide  (cytosol)

Genes: k141_923_2, k141_982_95, k141_985_146, k141_924_6, k141_985_27

Subsystem: Nucleotides and nucleic acids